KBase model GCF_000550765.1: Reactions with no subsystem (part 2 of 2)
Organism: Komagataeibacter xylinus E25
247 reactions and 204 genes.

reaction | equation | compartment | EC | gene rule | PMID
12-methyl-3-oxo-tetra-decanoyl-ACP:NADP+ oxidoreductase | NADPH + H+ + 12-methyl-3-oxo-tetra-decanoyl-ACP ⇌ NADP + 12-methyl-3-hydroxy-tetra-decanoyl-ACP | cytosol | 1.1.1.0 | H845_RS04405 and H845_RS06555 and H845_RS11685 and H845_RS03830 and H845_RS00845 and H845_RS06010 and H845_RS17135 and H845_RS05485 | -
12-methyl-3-hydroxy-tetra-decanoyl-ACP hydro-lyase | 12-methyl-3-hydroxy-tetra-decanoyl-ACP → H2O + 12-methyl-trans-tetra-dec-2-enoyl-ACP | cytosol | 4.2.1.0 | - | -
12-methyl-trans-tetra-dec-2-enoyl-ACP:NAD+ oxidoreductase (A-specific) | NADH + H+ + 12-methyl-trans-tetra-dec-2-enoyl-ACP → NAD + 12-methyl-tetra-decanoyl-ACP | cytosol | 1.3.1.0 | H845_RS08375 and H845_RS06305 | -
12-methyl-tetra-decanoyl-ACP:malonyl-[acyl-carrier-protein] C-acyltransferase (decarboxylating) | Malonyl-acyl-carrierprotein- + 12-methyl-tetra-decanoyl-ACP → CO2 + ACP + 14-methyl-3-oxo-hexa-decanoyl-ACP | cytosol | 2.3.1.0 | H845_RS04415 and H845_RS10065 | -
14-methyl-3-oxo-hexa-decanoyl-ACP:NADP+ oxidoreductase | NADPH + H+ + 14-methyl-3-oxo-hexa-decanoyl-ACP ⇌ NADP + 14-methyl-3-hydroxy-hexa-decanoyl-ACP | cytosol | 1.1.1.0 | H845_RS04405 and H845_RS06555 and H845_RS06010 and H845_RS03830 and H845_RS00845 and H845_RS11685 and H845_RS17135 and H845_RS05485 | -
14-methyl-3-hydroxy-hexa-decanoyl-ACP hydro-lyase | 14-methyl-3-hydroxy-hexa-decanoyl-ACP → H2O + 14-methyl-trans-hexa-dec-2-enoyl-ACP | cytosol | 4.2.1.0 | - | -
14-methyl-trans-hexa-dec-2-enoyl-ACP:NADP+ oxidoreductase (A-specific) | NADPH + H+ + 14-methyl-trans-hexa-dec-2-enoyl-ACP → NADP + 14-methyl-hexa-decanoyl-ACP | cytosol | 1.3.1.0 | H845_RS11695 and H845_RS03855 and H845_RS08555 | -
14-methyl-trans-hexa-dec-2-enoyl-ACP:NAD+ oxidoreductase (A-specific) | NADH + H+ + 14-methyl-trans-hexa-dec-2-enoyl-ACP → NAD + 14-methyl-hexa-decanoyl-ACP | cytosol | 1.3.1.0 | H845_RS08375 and H845_RS06305 | -
12-methyl-trans-tetra-dec-2-enoyl-ACP:NADP+ oxidoreductase (A-specific) | NADPH + H+ + 12-methyl-trans-tetra-dec-2-enoyl-ACP → NADP + 12-methyl-tetra-decanoyl-ACP | cytosol | 1.3.1.0 | H845_RS11695 and H845_RS03855 and H845_RS08555 | -
10-methyl-trans-dodec-2-enoyl-ACP:NAD+ oxidoreductase (A-specific) | NADH + H+ + 10-methyl-trans-dodec-2-enoyl-ACP → NAD + 10-methyl-dodecanoyl-ACP | cytosol | 1.3.1.0 | H845_RS08375 and H845_RS06305 | -
8-methyl-trans-dec-2-enoyl-ACP:NADP+ oxidoreductase (A-specific) | NADPH + H+ + 8-methyl-trans-dec-2-enoyl-ACP → NADP + 8-methyl-decanoyl-ACP | cytosol | 1.3.1.0 | H845_RS11695 and H845_RS03855 and H845_RS08555 | -
6-methyl-trans-oct-2-enoyl-ACP:NADP+ oxidoreductase (A-specific) | NADPH + H+ + 6-methyl-trans-oct-2-enoyl-ACP → NADP + 6-methyl-octanoyl-ACP | cytosol | 1.3.1.0 | H845_RS11695 and H845_RS03855 and H845_RS08555 | -
4-methyl-trans-hex-2-enoyl-ACP:NAD+ oxidoreductase (A-specific) | NADH + H+ + 4-methyl-trans-hex-2-enoyl-ACP → NAD + 4-methyl-hexanoyl-ACP | cytosol | 1.3.1.0 | H845_RS08375 and H845_RS06305 | -
anteisoheptadecanoyl-lipoteichoic acid synthesis (n=24), linked, N-acetylglucosamine substituted | 24 UDP-N-acetylglucosamine + Anteisoheptadecanoyllipoteichoic acid (n=24), linked, unsubstituted ⇌ 24 UDP + Anteisoheptadecanoyllipoteichoic acid (n=24), linked, N-acetyl-D-glucosamine | cytosol | 2.7.8.- | H845_RS03025 | -
citrate hydroxymutase | Citrate ⇌ Isocitrate | cytosol | 4.2.1.3 | H845_RS14850 | -
(S,S)-Butane-2,3-diol:NAD+ oxidoreductase | NAD + (S,S)-2,3-Butanediol ⇌ NADH + H+ + (S)-Acetoin | cytosol | - | H845_RS05420 | -
DNA replication | → DNA replication | cytosol | - | H845_RS04220 and H845_RS01505 and H845_RS02280 and H845_RS01850 and H845_RS12095 and H845_RS04215 and H845_RS10520 and H845_RS12140 and H845_RS14460 and H845_RS17265 and H845_RS17875 and H845_RS08840 and H845_RS04230 and H845_RS03080 and H845_RS03185 and H845_RS01845 and H845_RS02285 and H845_RS08705 and H845_RS09805 and H845_RS08345 and H845_RS09625 and H845_RS11075 and H845_RS05865 and H845_RS01685 | -
aminopeptidase | H2O + gly-asp-L ⇌ Glycine + L-Aspartate | cytosol | 3.4.13.18 | (H845_RS16365 and H845_RS11085) or H845_RS10440 or H845_RS03010 | -
Gly-Phe aminopeptidase | H2O + Gly-Phe ⇌ Glycine + L-Phenylalanine | cytosol | 3.4.11.2 | (H845_RS16365 and H845_RS11085) or H845_RS10440 or H845_RS03010 | -
aminopeptidase | H2O + L-alanylglycine ⇌ Glycine + L-Alanine | cytosol | 3.4.13.18 | (H845_RS16365 and H845_RS11085) or H845_RS10440 or H845_RS03010 | -
Gly-Try aminopeptidase | H2O + Gly-Tyr ⇌ Glycine + L-Tyrosine | cytosol | 3.4.11.2 | (H845_RS16365 and H845_RS11085) or H845_RS10440 or H845_RS03010 | -
aminopeptidase | H2O + Gly-Gln ⇌ Glycine + L-Glutamine | cytosol | 3.4.13.18 | (H845_RS16365 and H845_RS11085) or H845_RS10440 or H845_RS03010 | -
Gly-Cys aminopeptidase | H2O + Gly-Cys ⇌ Glycine + L-Cysteine | cytosol | 3.4.11.2 | (H845_RS16365 and H845_RS11085) or H845_RS10440 or H845_RS03010 | -
methionyl aminopeptidase | H2O + gly-glu-L ⇌ L-Glutamate + Glycine | cytosol | - | (H845_RS16365 and H845_RS11085) or H845_RS10440 or H845_RS03010 | -
10-Formyltetrahydrofolate:L-glutamate ligase (ADP-forming) | ATP + L-Glutamate + 10-Formyltetrahydrofolate → ADP + Phosphate + H+ + 10-Formyl-THF-L-glutamate | cytosol | 6.3.2.12, 6.3.2.17 | H845_RS15205 | -
methionyl aminopeptidase | H2O + ala-L-glu-L ⇌ L-Glutamate + L-Alanine | cytosol | - | (H845_RS16365 and H845_RS11085) or H845_RS10440 or H845_RS03010 | -
4-Hydroxy-L-glutamate:2-oxoglutarate aminotransferase | 2-Oxoglutarate + 4-Hydroxy-L-glutamate ⇌ L-Glutamate + 4-Hydroxy-2-oxoglutarate | cytosol | 2.6.1.23 | H845_RS10265 and H845_RS13955 and H845_RS10260 and H845_RS06890 and H845_RS05620 and H845_RS04115 and H845_RS07860 and H845_RS12390 and H845_RS16520 | -
gamma-glutamyltranspeptidase family protein | L-Glutamate + H+ + L-3-Cyanoalanine → H2O + CO2 + gamma-Glutamyl-3-aminopropiononitrile | cytosol | 2.3.2.2 | H845_RS11080 and H845_RS03135 and H845_RS07205 and H845_RS01975 | -
methionyl aminopeptidase | H2O + ala-L-Thr-L ⇌ L-Alanine + L-Threonine | cytosol | - | (H845_RS16365 and H845_RS11085) or H845_RS10440 or H845_RS03010 | -
aminopeptidase | H2O + Ala-Gln ⇌ L-Alanine + L-Glutamine | cytosol | 3.4.13.18 | (H845_RS16365 and H845_RS11085) or H845_RS10440 or H845_RS03010 | -
aminopeptidase | H2O + ala-L-asp-L ⇌ L-Alanine + L-Aspartate | cytosol | 3.4.13.18 | (H845_RS16365 and H845_RS11085) or H845_RS10440 or H845_RS03010 | -
aminopeptidase | H2O + Ala-His ⇌ L-Alanine + L-Histidine | cytosol | 3.4.13.18 | (H845_RS16365 and H845_RS11085) or H845_RS10440 or H845_RS03010 | -
methionyl aminopeptidase | H2O + H+ + met-L-ala-L ⇌ L-Alanine + L-Methionine | cytosol | - | (H845_RS16365 and H845_RS11085) or H845_RS10440 or H845_RS03010 | -
aminopeptidase | H2O + Gly-Met ⇌ Glycine + L-Methionine | cytosol | 3.4.13.18 | (H845_RS16365 and H845_RS11085) or H845_RS10440 or H845_RS03010 | -
Gly-Leu aminopeptidase | H2O + Gly-Leu ⇌ Glycine + L-Leucine | cytosol | 3.4.11.2 | (H845_RS16365 and H845_RS11085) or H845_RS10440 or H845_RS03010 | -
methionyl aminopeptidase | H2O + gly-asn-L ⇌ Glycine + L-Asparagine | cytosol | - | (H845_RS16365 and H845_RS11085) or H845_RS10440 or H845_RS03010 | -
isopentadecanoyl-lipoteichoic acid synthesis (n=24), linked, glucose substituted | 24 UDP-glucose + Isopentadecanoyllipoteichoic acid (n=24), linked, unsubstituted ⇌ 24 UDP + Isopentadecanoyllipoteichoic acid (n=24), linked, glucose substituted | cytosol | 2.4.1.52 | H845_RS08280 | -
14-methyl-trans-pentadec-2-enoyl-ACP:NADP+ oxidoreductase (A-specific) | NADPH + H+ + 14-methyl-trans-pentadec-2-enoyl-ACP → NADP + 14-methyl-pentadecanoyl-ACP | cytosol | 1.3.1.0 | H845_RS11695 and H845_RS03855 and H845_RS08555 | -
10-methyl-trans-undec-2-enoyl-ACP:NADP+ oxidoreductase (A-specific) | NADPH + H+ + 10-methyl-trans-undec-2-enoyl-ACP → NADP + 10-methyl-undecanoyl-ACP | cytosol | 1.3.1.0 | H845_RS11695 and H845_RS03855 and H845_RS08555 | -
10-methyl-undecanoyl-ACP:malonyl-[acyl-carrier-protein] C-acyltransferase (decarboxylating) | Malonyl-acyl-carrierprotein- + 10-methyl-undecanoyl-ACP → CO2 + ACP + 12-methyl-3-oxo-tridecanoyl-ACP | cytosol | 2.3.1.0 | H845_RS04415 and H845_RS10065 | -
12-methyl-3-oxo-tridecanoyl-ACP:NADP+ oxidoreductase | NADPH + H+ + 12-methyl-3-oxo-tridecanoyl-ACP ⇌ NADP + 12-methyl-3-hydroxy-tridecanoyl-ACP | cytosol | 1.1.1.0 | H845_RS04405 and H845_RS06555 and H845_RS11685 and H845_RS03830 and H845_RS00845 and H845_RS06010 and H845_RS17135 and H845_RS05485 | -
2-Acetolactate carboxy-lyase | H+ + ALCTT → CO2 + ACTN | cytosol | 4.1.1.5 | H845_RS12845 | -
NAD kinase (dTTP) | NAD + TTP ⇌ NADP + H+ + dTDP | cytosol | 2.7.1.23 | H845_RS00160 | -
palmitoyl-lipoteichoic acid synthesis (n=24), linked, N-acetylglucosamine substituted | 24 UDP-N-acetylglucosamine + Palmitoyllipoteichoic acid (n=24), linked, unsubstituted ⇌ 24 UDP + Palmitoyllipoteichoic acid (n=24), linked, N-acetyl-D-glucosamine | cytosol | 2.7.8.- | H845_RS03025 | -
methionyl aminopeptidase | H2O + gly-pro-L → Glycine + L-Proline | cytosol | - | (H845_RS16365 and H845_RS11085) or H845_RS10440 or H845_RS03010 | -
(S)-2-methylbutanoyl-CoA:oxygen 2,3-oxidoreductase | O2 + 2 2-Methylbutyryl-CoA → 2 H2O + 2 Tiglyl-CoA | cytosol | 1.3.99.2 | H845_RS00540 | -
FACOAL150(anteiso) | ATP + CoA + fa4 → PPi + AMP + fa4coa | cytosol | 6.2.1.3 | H845_RS04485 | -
8-methyl-trans-non-2-enoyl-ACP:NADP+ oxidoreductase (A-specific) | NADPH + H+ + 8-methyl-trans-non-2-enoyl-ACP → NADP + 8-methyl-nonanoyl-ACP | cytosol | 1.3.1.0 | H845_RS11695 and H845_RS03855 and H845_RS08555 | -
8-methyl-nonanoyl-ACP:malonyl-[acyl-carrier-protein] C-acyltransferase (decarboxylating) | Malonyl-acyl-carrierprotein- + 8-methyl-nonanoyl-ACP → CO2 + ACP + 10-methyl-3-oxo-undecanoyl-ACP | cytosol | 2.3.1.0 | H845_RS04415 and H845_RS10065 | -
10-methyl-3-oxo-undecanoyl-ACP:NADP+ oxidoreductase | NADPH + H+ + 10-methyl-3-oxo-undecanoyl-ACP ⇌ NADP + 10-methyl-3-hydroxy-undecanoyl-ACP | cytosol | 1.1.1.0 | H845_RS04405 and H845_RS06555 and H845_RS11685 and H845_RS03830 and H845_RS00845 and H845_RS06010 and H845_RS17135 and H845_RS05485 | -
6-methyl-trans-hept-2-enoyl-ACP:NADP+ oxidoreductase (A-specific) | NADPH + H+ + 6-methyl-trans-hept-2-enoyl-ACP → NADP + 6-methyl-heptanoyl-ACP | cytosol | 1.3.1.0 | H845_RS11695 and H845_RS03855 and H845_RS08555 | -
6-methyl-heptanoyl-ACP:malonyl-[acyl-carrier-protein] C-acyltransferase (decarboxylating) | Malonyl-acyl-carrierprotein- + 6-methyl-heptanoyl-ACP → CO2 + ACP + 8-methyl-3-oxo-nonanoyl-ACP | cytosol | 2.3.1.0 | H845_RS04415 and H845_RS10065 | -
8-methyl-3-oxo-nonanoyl-ACP:NADP+ oxidoreductase | NADPH + H+ + 8-methyl-3-oxo-nonanoyl-ACP ⇌ NADP + 8-methyl-3-hydroxy-nonanoyl-ACP | cytosol | 1.1.1.0 | H845_RS04405 and H845_RS06555 and H845_RS11685 and H845_RS03830 and H845_RS00845 and H845_RS06010 and H845_RS17135 and H845_RS05485 | -
anteisopentadecanoyl-lipoteichoic acid synthesis (n=24), linked, N-acetylglucosamine substituted | 24 UDP-N-acetylglucosamine + Anteisopentadecanoyllipoteichoic acid (n=24), linked, unsubstituted ⇌ 24 UDP + Anteisopentadecanoyllipoteichoic acid (n=24), linked, N-acetyl-D-glucosamine | cytosol | 2.7.8.- | H845_RS03025 | -
NCAIR synthetase and NCAIR mutase | ATP + H2CO3 + AIR → ADP + Phosphate + H+ + 5'-Phosphoribosyl-4-carboxy-5-aminoimidazole | cytosol | - | H845_RS03205 and H845_RS03210 | -
FMN-dependent monooxygenase (hexanesulfonate) | O2 + FMNH2 + hexanesulfonate → H2O + FMN + H+ + Sulfite + hexanal | cytosol | - | H845_RS00520 | -
14-methyl-trans-pentadec-2-enoyl-ACP:NAD+ oxidoreductase (A-specific) | NADH + H+ + 14-methyl-trans-pentadec-2-enoyl-ACP → NAD + 14-methyl-pentadecanoyl-ACP | cytosol | 1.3.1.0 | H845_RS08375 and H845_RS06305 | -
4-amino-5-hydroxymethyl-2-methylpyrimidine synthetase | H2O + AIR ⇌ 0.5 O2 + Phosphate + H+ + Glycolaldehyde + Toxopyrimidine | cytosol | - | H845_RS14485 | -
Ethanolamine:oxygen oxidoreductase (deaminating) | NH3 + H2O2 + Glycolaldehyde → H2O + O2 + Aminoethanol | cytosol | 1.4.3.8 | - | -
Acetyl-CoA:carbon-dioxide ligase (ADP-forming) | Acetyl-CoA + Carboxybiotin-carboxyl-carrier protein → Malonyl-CoA + Holo-[carboxylase] | cytosol | 6.4.1.2 | H845_RS02440 and H845_RS15200 | -
10-methyl-trans-undec-2-enoyl-ACP:NAD+ oxidoreductase (A-specific) | NADH + H+ + 10-methyl-trans-undec-2-enoyl-ACP → NAD + 10-methyl-undecanoyl-ACP | cytosol | 1.3.1.0 | H845_RS08375 and H845_RS06305 | -
6-methyl-trans-hept-2-enoyl-ACP:NAD+ oxidoreductase (A-specific) | NADH + H+ + 6-methyl-trans-hept-2-enoyl-ACP → NAD + 6-methyl-heptanoyl-ACP | cytosol | 1.3.1.0 | H845_RS08375 and H845_RS06305 | -
guanylate kinase (GMP:dATP) | H+ + dATP + GMP ⇌ GDP + dADP | cytosol | - | H845_RS15570 | -
RNA transcription | → RNA transcription | cytosol | - | H845_RS10135 and H845_RS10515 and H845_RS02535 and H845_RS02615 and H845_RS14800 and H845_RS10855 and H845_RS10860 and H845_RS10710 | -
anteisoheptadecanoyl-lipoteichoic acid synthesis (n=24), linked, glucose substituted | 24 UDP-glucose + Anteisoheptadecanoyllipoteichoic acid (n=24), linked, unsubstituted ⇌ 24 UDP + Anteisoheptadecanoyllipoteichoic acid (n=24), linked, glucose substituted | cytosol | 2.4.1.52 | H845_RS08280 | -
Ferrocytochrome-c:oxygen oxidoreductase | O2 + 4 H+ + 4 Cytochrome c2+ ⇌ 2 H2O + 4 Cytochrome c3+ | cytosol | 1.7.2.1, 1.9.3.1 | H845_RS04890 or (H845_RS02765 and H845_RS04895) or (H845_RS15845 and H845_RS15920 and H845_RS18205) or (H845_RS15840 and H845_RS15910) or H845_RS04900 | -
aldehyde dehydrogenase (aminoacetaldehyde, NAD) | H2O + NAD + Aminoacetaldehyde → NADH + Glycine + 2 H+ | cytosol | - | H845_RS05015 and H845_RS05610 and H845_RS06050 | -
aminopeptidase | H2O + Ala-Leu → L-Alanine + L-Leucine | cytosol | 3.4.13.18 | (H845_RS16365 and H845_RS11085) or H845_RS10440 or H845_RS03010 | -
myristoyl-lipoteichoic acid synthesis (n=24), linked, glucose substituted | 24 UDP-glucose + Myristoyllipoteichoic acid (n=24), linked, unsubstituted ⇌ 24 UDP + Myristoyllipoteichoic acid (n=24), linked, glucose substituted | cytosol | 2.4.1.52 | H845_RS08280 | -
FACOAL170(anteiso) | ATP + CoA + fa12 → PPi + AMP + fa12coa | cytosol | 6.2.1.3 | H845_RS04485 | -
2-octaprenyl-6-methoxyphenol hydroxylase | O2 + 2-Octaprenyl-6-methoxyphenol → H2O + 2-Octaprenyl-6-methoxy-1,4-benzoquinone | cytosol | - | H845_RS01715 | -
Protein biosynthesis | → Protein biosynthesis | cytosol | - | H845_RS02350 and H845_RS10765 and H845_RS10020 and H845_RS04170 and H845_RS10800 and H845_RS10825 and H845_RS14830 and H845_RS02300 and H845_RS10830 and H845_RS07875 and H845_RS13930 and H845_RS01800 and H845_RS10705 and H845_RS10815 and H845_RS10090 and H845_RS03230 and H845_RS10875 and H845_RS10755 and H845_RS09490 and H845_RS12270 and H845_RS02360 and H845_RS10735 and H845_RS07880 and H845_RS10785 and H845_RS10505 and H845_RS08535 and H845_RS10745 and H845_RS01805 and H845_RS10495 and H845_RS10145 and H845_RS11470 and H845_RS10740 and H845_RS10775 and H845_RS10130 and H845_RS13935 and H845_RS10820 and H845_RS10810 and H845_RS08540 and H845_RS07870 and H845_RS02390 and H845_RS04210 and H845_RS10770 and H845_RS10760 and H845_RS08360 and H845_RS12070 and H845_RS08835 and H845_RS08175 and H845_RS09485 and H845_RS10750 and H845_RS01610 and H845_RS10720 and H845_RS10715 and H845_RS10500 and H845_RS10865 and H845_RS10870 and H845_RS12650 and H845_RS02660 and H845_RS10780 and H845_RS08545 and H845_RS14060 and H845_RS08550 and H845_RS02245 and H845_RS10835 and H845_RS10845 and H845_RS10805 and H845_RS02270 and H845_RS08640 and H845_RS10790 and H845_RS08235 and H845_RS10795 and H845_RS01515 | -
Octodecanoyl-ACP:NADP+ oxidoreductase (A-specific) | NADPH + H+ + trans-Octodec-2-enoyl-ACP → NADP + Octodecanoyl-ACP | cytosol | 1.3.1.0 | H845_RS11695 and H845_RS03855 and H845_RS08555 | -
4-methyl-trans-pent-2-enoyl-ACP:NADP+ oxidoreductase (A-specific) | NADPH + H+ + 4-methyl-trans-pent-2-enoyl-ACP → NADP + 4-methyl-pentanoyl-ACP | cytosol | 1.3.1.0 | H845_RS11695 and H845_RS03855 and H845_RS08555 | -
4-methyl-pentanoyl-ACP:malonyl-[acyl-carrier-protein] C-acyltransferase (decarboxylating) | Malonyl-acyl-carrierprotein- + 4-methyl-pentanoyl-ACP → CO2 + ACP + 6-methyl-3-oxo-heptanoyl-ACP | cytosol | 2.3.1.0 | H845_RS04415 and H845_RS10065 | -
6-methyl-3-oxo-heptanoyl-ACP:NADP+ oxidoreductase | NADPH + H+ + 6-methyl-3-oxo-heptanoyl-ACP ⇌ NADP + 6-methyl-3-hydroxy-heptanoyl-ACP | cytosol | 1.1.1.0 | H845_RS04405 and H845_RS06555 and H845_RS11685 and H845_RS03830 and H845_RS00845 and H845_RS06010 and H845_RS17135 and H845_RS05485 | -
12-methyl-trans-tridec-2-enoyl-ACP:NADP+ oxidoreductase (A-specific) | NADPH + H+ + 12-methyl-trans-tridec-2-enoyl-ACP → NADP + 12-methyl-tridecanoyl-ACP | cytosol | 1.3.1.0 | H845_RS11695 and H845_RS03855 and H845_RS08555 | -
12-methyl-tridecanoyl-ACP:malonyl-[acyl-carrier-protein] C-acyltransferase (decarboxylating) | Malonyl-acyl-carrierprotein- + 12-methyl-tridecanoyl-ACP → CO2 + ACP + 14-methyl-3-oxo-pentadecanoyl-ACP | cytosol | 2.3.1.0 | H845_RS04415 and H845_RS10065 | -
14-methyl-3-oxo-pentadecanoyl-ACP:NADP+ oxidoreductase | NADPH + H+ + 14-methyl-3-oxo-pentadecanoyl-ACP ⇌ NADP + 14-methyl-3-hydroxy-pentadecanoyl-ACP | cytosol | 1.1.1.0 | H845_RS04405 and H845_RS11685 and H845_RS06555 and H845_RS03830 and H845_RS00845 and H845_RS06010 and H845_RS17135 and H845_RS05485 | -
Adenosine 3',5'-bisphosphate 3'-phosphohydrolase | H2O + Adenosine 3-5-bisphosphate → Phosphate + AMP | cytosol | 3.1.3.7 | H845_RS10445 | -
Poly(glycerol-phosphate) alpha-glucosyltransferase | 45 UDP-glucose + Prenol-45n teichoic acid ⇌ 45 UDP + Prenol-45n teichoic acid-glucose substituted | cytosol | 2.4.1.52 | H845_RS08280 | -
FMNH2-dependent monooxygenase (butanesulfonate) | O2 + FMNH2 + butanesulfonate → H2O + FMN + H+ + Sulfite + Butanal | cytosol | 1.14.14.5 | H845_RS00520 | -
anteisopentadecanoyl-lipoteichoic acid synthesis (n=24), linked, glucose substituted | 24 UDP-glucose + Anteisopentadecanoyllipoteichoic acid (n=24), linked, unsubstituted ⇌ 24 UDP + Anteisopentadecanoyllipoteichoic acid (n=24), linked, glucose substituted | cytosol | 2.4.1.52 | H845_RS08280 | -
ATP:D-fructose 6-phosphotransferase | ATP + D-Fructose ⇌ ADP + H+ + D-fructose-6-phosphate | cytosol | 2.7.1.1, 2.7.1.4 | H845_RS13015 | -
D-mannose-6-phosphate aldose-ketose-isomerase | D-mannose-6-phosphate ⇌ D-fructose-6-phosphate | cytosol | 5.3.1.8 | H845_RS13215 | -
D-glucose-6-phosphate aldose-ketose-isomerase | D-glucose-6-phosphate ⇌ D-fructose-6-phosphate | cytosol | 5.3.1.9 | H845_RS14150 and H845_RS11530 and H845_RS03840 | -
2-Acetolactate methylmutase | ALCTT ⇌ 2-Oxo-3-hydroxyisovalerate | cytosol | 5.4.99.3 | H845_RS00195 | -
3-Oxooctodecanoyl-ACP:malonyl-[acyl-carrier-protein] C-acyltransferase (decarboxylating) | hexadecanoyl-acp + Malonyl-acyl-carrierprotein- → CO2 + ACP + 3-Oxooctodecanoyl-ACP | cytosol | 2.3.1.0 | H845_RS04415 and H845_RS10065 | -
3-Hydroxyoctodecanoyl-ACP:NADP+ oxidoreductase | NADPH + H+ + 3-Oxooctodecanoyl-ACP ⇌ NADP + 3-Hydroxyoctodecanoyl-ACP | cytosol | 1.1.1.0 | H845_RS04405 and H845_RS06555 and H845_RS11685 and H845_RS03830 and H845_RS00845 and H845_RS06010 and H845_RS17135 and H845_RS05485 | -
isopentadecanoyl-lipoteichoic acid synthesis (n=24), linked, N-acetylglucosamine substituted | 24 UDP-N-acetylglucosamine + Isopentadecanoyllipoteichoic acid (n=24), linked, unsubstituted ⇌ 24 UDP + Isopentadecanoyllipoteichoic acid (n=24), linked, N-acetyl-D-glucosamine | cytosol | 2.7.8.- | H845_RS03025 | -
rxn04132 | H2O + 5-Hydroxyisourate → CO2 + H+ + (R)-Allantoin | cytosol | - | - | -
isoheptadecanoyl-lipoteichoic acid synthesis (n=24), linked, N-acetylglucosamine substituted | 24 UDP-N-acetylglucosamine + Isoheptadecanoyllipoteichoic acid (n=24), linked, unsubstituted ⇌ 24 UDP + Isoheptadecanoyllipoteichoic acid (n=24), linked, N-acetyl-D-glucosamine | cytosol | 2.7.8.- | H845_RS03025 | -
FACOAL140(ISO) | ATP + CoA + fa1 → PPi + AMP + fa1coa | cytosol | 6.2.1.3 | H845_RS04485 | -
isotetradecanoyl-lipoteichoic acid synthesis (n=24), linked, glucose substituted | 24 UDP-glucose + Isotetradecanoyllipoteichoic acid (n=24), linked, unsubstituted ⇌ 24 UDP + Isotetradecanoyllipoteichoic acid (n=24), linked, glucose substituted | cytosol | 2.4.1.52 | H845_RS08280 | -
beta-glucosidase (methyl-alpha-D-glucoside) | H2O + alpha-Methyl-D-glucoside ⇌ D-Glucose + Methanol | cytosol | 3.2.1.21 | H845_RS02210 | -
beta-glucosidase | H2O + beta-Methylglucoside ⇌ D-Glucose + Methanol | cytosol | 3.2.1.21 | H845_RS02210 | -
4-methyl-trans-pent-2-enoyl-ACP:NAD+ oxidoreductase (A-specific) | NADH + H+ + 4-methyl-trans-pent-2-enoyl-ACP → NAD + 4-methyl-pentanoyl-ACP | cytosol | 1.3.1.0 | H845_RS08375 and H845_RS06305 | -
12-methyl-trans-tridec-2-enoyl-ACP:NAD+ oxidoreductase (A-specific) | NADH + H+ + 12-methyl-trans-tridec-2-enoyl-ACP → NAD + 12-methyl-tridecanoyl-ACP | cytosol | 1.3.1.0 | H845_RS08375 and H845_RS06305 | -
Glycerone phosphate phosphohydrolase (alkaline optimum) | H2O + Glycerone-phosphate → Phosphate + Glycerone | cytosol | 3.1.3.1, 3.1.3.2 | H845_RS13730 | -
glycerol-3-phosphate: acyl-coa acyltransferase (16:0) | H+ + Glycerol-3-phosphate + Palmitoyl-CoA → CoA + 1-hexadecanoyl-sn-glycerol 3-phosphate | cytosol | 2.3.1.15 | H845_RS12085 and H845_RS10070 | -
palmitoyl-1-acylglycerol-3-phosphate O-acyltransferase | Palmitoyl-CoA + 1-hexadecanoyl-sn-glycerol 3-phosphate → CoA + 1,2-dihexadecanoyl-sn-glycerol 3-phosphate | cytosol | 2.3.1.51 | H845_RS10370 and H845_RS13235 | -
FACOAL170(ISO) | ATP + CoA + fa11 → PPi + AMP + fa11coa | cytosol | 6.2.1.3 | H845_RS04485 | -
isohexadecanoyl-lipoteichoic acid synthesis (n=24), linked, glucose substituted | 24 UDP-glucose + Isohexadecanoyllipoteichoic acid (n=24), linked, unsubstituted ⇌ 24 UDP + Isohexadecanoyllipoteichoic acid (n=24), linked, glucose substituted | cytosol | 2.4.1.52 | H845_RS08280 | -
isoheptadecanoyl-lipoteichoic acid synthesis (n=24), linked, glucose substituted | 24 UDP-glucose + Isoheptadecanoyllipoteichoic acid (n=24), linked, unsubstituted ⇌ 24 UDP + Isoheptadecanoyllipoteichoic acid (n=24), linked, glucose substituted | cytosol | 2.4.1.52 | H845_RS08280 | -
stearoyl-lipoteichoic acid synthesis (n=24), linked, N-acetylglucosamine substituted | 24 UDP-N-acetylglucosamine + Stearoyllipoteichoic acid (n=24), linked, unsubstituted ⇌ 24 UDP + Stearoyllipoteichoic acid (n=24), linked, N-acetyl-D-glucosamine | cytosol | 2.7.8.- | H845_RS03025 | -
FACOAL150(ISO) | ATP + CoA + fa3 → PPi + AMP + fa3coa | cytosol | 6.2.1.3 | H845_RS04485 | -
Dihydrolipoamide:NAD+ oxidoreductase | NAD + Dihydrolipoamide ⇌ NADH + H+ + Lipoamide | cytosol | 1.8.1.4 | H845_RS14605 or H845_RS09190 | -
isohexadecanoyl-lipoteichoic acid synthesis (n=24), linked, N-acetylglucosamine substituted | 24 UDP-N-acetylglucosamine + Isohexadecanoyllipoteichoic acid (n=24), linked, unsubstituted ⇌ 24 UDP + Isohexadecanoyllipoteichoic acid (n=24), linked, N-acetyl-D-glucosamine | cytosol | 2.7.8.- | H845_RS03025 | -
8-methyl-trans-non-2-enoyl-ACP:NAD+ oxidoreductase (A-specific) | NADH + H+ + 8-methyl-trans-non-2-enoyl-ACP → NAD + 8-methyl-nonanoyl-ACP | cytosol | 1.3.1.0 | H845_RS08375 and H845_RS06305 | -
1,4-alpha-glucan-branching enzyme | Phosphate + Glycogen ⇌ Glucose-1-phosphate + glycogen(n-1) | cytosol | - | H845_RS06345 | -
rxn04133 | H2O + 5-Hydroxyisourate → CO2 + H+ + Allantoin | cytosol | - | - | -
Allantoin amidohydrolase | H2O + Allantoin ⇌ Allantoate | cytosol | 3.5.2.5 | H845_RS00355 | -
Nomega,Nomega'-dimethyl-L-arginine dimethylamidohydrolase | H2O + NG,NG-Dimethyl-L-arginine → Citrulline + (CH3)2NH | cytosol | 3.5.3.18 | H845_RS00055 | -
stearoyl-lipoteichoic acid synthesis (n=24), linked, glucose substituted | 24 UDP-glucose + Stearoyllipoteichoic acid (n=24), linked, unsubstituted ⇌ 24 UDP + Stearoyllipoteichoic acid (n=24), linked, glucose substituted | cytosol | 2.4.1.52 | H845_RS08280 | -
myristoyl-lipoteichoic acid synthesis (n=24), linked, N-acetylglucosamine substituted | 24 UDP-N-acetylglucosamine + Myristoyllipoteichoic acid (n=24), linked, unsubstituted ⇌ 24 UDP + Myristoyllipoteichoic acid (n=24), linked, N-acetyl-D-glucosamine | cytosol | 2.7.8.- | H845_RS03025 | -
protein-dithiol:NADP+ oxidoreductase | NADP + Protein dithiol ⇌ NADPH + H+ + Protein disulfide | cytosol | 1.8.1.8 | H845_RS12230 | -
Cystathionine L-homocysteine-lyase (deaminating) | H2O + Cystathionine → NH3 + Pyruvate + Homocysteine | cytosol | 4.4.1.8 | H845_RS09065 | -
2-Acetolactate pyruvate-lyase (carboxylating) | TPP + ALCTT ⇌ Pyruvate + 2-Hydroxyethyl-ThPP | cytosol | 2.2.1.6 | (H845_RS00185 and H845_RS00190) or H845_RS12840 | -
(S)-2-Aceto-2-hydroxybutanoate pyruvate-lyase (carboxylating) | 2-Oxobutyrate + 2-Hydroxyethyl-ThPP ⇌ TPP + 2-Aceto-2-hydroxybutanoate | cytosol | 2.2.1.6 | H845_RS00185 and H845_RS00190 | -
trans-Octodec-2-enoyl-ACP:NAD+ oxidoreductase (A-specific) | NADH + H+ + trans-Octodec-2-enoyl-ACP → NAD + Octodecanoyl-ACP | cytosol | 1.3.1.0 | H845_RS08375 and H845_RS06305 | -
2-Methylpropanoyl-CoA:oxygen 2,3-oxidoreductase | O2 + 2 Isobutyryl-CoA → 2 H2O + 2 Methacrylyl-CoA | cytosol | 1.3.99.2 | H845_RS00540 | -
Methylamine:(acceptor) oxidoreductase (deaminating) | H2O + Methanamine → NH3 + Formaldehyde + 2 H+ | cytosol | 1.4.99.3 | (H845_RS05640 and H845_RS05700 and H845_RS05590) or (H845_RS05645 and H845_RS05595 and H845_RS05685) | -
isotetradecanoyl-lipoteichoic acid synthesis (n=24), linked, N-acetylglucosamine substituted | 24 UDP-N-acetylglucosamine + Isotetradecanoyllipoteichoic acid (n=24), linked, unsubstituted ⇌ 24 UDP + Isotetradecanoyllipoteichoic acid (n=24), linked, N-acetyl-D-glucosamine | cytosol | 2.7.8.- | H845_RS03025 | -
2-octaprenylphenol hydroxylase | O2 + 2 2-Octaprenylphenol → 2 2-Octaprenyl-6-hydroxyphenol | cytosol | - | - | -
4-hydroxy-benzyl-alcohol dehydrogenase | NAD + 4-Hydroxy-benzylalcohol → NADH + H+ + p-Hydroxybenzaldehyde | cytosol | - | - | -
menaquinone biosynthesis protein-related | 2-Oxoglutarate + H+ + Isochorismate → CO2 + Pyruvate + SHCHC | cytosol | 2.5.1.64, 4.1.1.71, 4.1.3.- | - | -
rxn12008 | Isopentenyldiphosphate + all-trans-Heptaprenyl diphosphate → PPi + H+ + Farnesylfarnesylgeraniol | cytosol | 2.5.1.- | - | -
peptide-methionine:thioredoxin-disulfide S-oxidoreductase | H2O + trdox + Peptide-L-methionine ⇌ trdrd + Peptide-L-methionine (R)-S-oxide | cytosol | 1.8.4.12 | H845_RS10555 | -
hydrogen peroxide reductase (thioredoxin) | H2O2 + trdrd → 2 H2O + trdox | cytosol | 1.11.1.- | H845_RS12970 | -